Organism: Saccharomyces cerevisiae
Category: Metabolite Pathway / Metabolic

Description:
The biosynthesis of cardiolipin (CL) begins in the endoplasmic reticulum. Glycerone phosphate interacts with an NADPH resulting in the release of NADP and glycerol 3-phosphate. Glycerol 3-phosphate reacts with glycerol-3-phosphate O-acyltransferase resulting in the release of 1-acyl-sn-glycerol 3-phosphate (lysophosphatidic acid or LysoPA). The resulting compound reacts with an acyl-CoA via lysophosphatidate acyltransferase, resulting in the release of a phosphatidic acid (PA or 1,2-diacyl-sn-glycerol 3-phosphate). Phosphatidic acid is transported to the mitochondrial outer membrane. Once in, it gets transported into the mitochondrial inner membrane. The phosphatidic acid reacts with cytidine triphosphate through a phosphatidate cytidyltransferase resulting in the release of a CDP-diacylglycerol (CDP-DG). The resulting compound reacts with a glycerol 3-phosphate through a CDP-diacylglycerol-glycerol-3-phosphate 3-phosphatidyltransferase resulting in the release of cytidine monophosphate and phosphatidylglycerophosphate (PGP). PGP reacts with phosphatidylglycerophosphatase GEP4 resulting in the release of phosphatidylglycerol (PG). PG reacts with a CDP-DG through a cardiolipin synthase resulting in the release of CL and cytidine monophosphate. Cardiolipin remodelling begins with the removal of an acyl chain to form 1-monolysocardiolipin (1-MLCL) via the lipase Cld1p. This is followed by the enzyme Taz1p transferring an acyl chain from a phospholipid (e.g. phosphatidylcholine) to reform cardiolipin.

Reactions and transport:
1. Hydrogen Ion + Glycerone phosphate + NADPH => NADP + Glycerol 3-phosphate
2. (2E)-Hexadecenoyl-CoA + Glycerol 3-phosphate => Coenzyme A + 1-palmitoylglycerol 3-phosphate; catalyst: Glycerol-3-phosphate O-acyltransferase (GPT2, SCT1)
3. Palmityl-CoA + 1-palmitoylglycerol 3-phosphate => Coenzyme A + PA(14:0/16:0); catalyst: oleoyl-CoA: lysophosphatidate acyltransferase (LOA1, ALE1, TGL4, SLC1, TGL5)
4. Transport: PA(14:0/16:0) [Mitochondrial Outer Membrane] => PA(14:0/16:0) [Inner Membrane]; transporter: Ups1/Mdm35p heterodimer (UPS1, MDM35)
5. Transport: PA(14:0/16:0) [Endoplasmic Reticulum] => PA(14:0/16:0) [Mitochondrial Outer Membrane]; transporter: ERMES COMPLEX (MMM1, MDM12, MDM10, MDM34)
6. Cytidine triphosphate + Hydrogen Ion + PA(14:0/16:0) => CDP-DG(14:0/16:0) + Pyrophosphate; catalyst: Phosphatidate cytidylyltransferase (CDS1, TAM41); EC 2.7.7.41
7. CDP-DG(14:0/16:0) + Glycerol 3-phosphate => PGP(14:0/16:0) + Cytidine monophosphate + Hydrogen Ion; catalyst: CDP-diacylglycerol--glycerol-3-phosphate 3-phosphatidyltransferase (PGS1); EC 2.7.8.5
8. PGP(14:0/16:0) + Water => PG(14:0/16:0) + Phosphate; catalyst: Phosphatidylglycerophosphatase GEP4, mitochondrial (GEP4); EC 3.1.3.27
9. CDP-DG(16:0/24:1(11Z)) + PG(14:0/16:0) => Cytidine monophosphate + CL(14:0/16:0/16:0/24:1(11Z)) + Hydrogen Ion; catalyst: Cardiolipin synthase (CMP-forming) (CRD1); EC 2.7.8.41
10. CL(14:0/16:0/16:0/24:1(11Z)) => CL(14:0/16:0/16:0/24:1(11Z)) (the change is not specified)
11. CL(14:0/16:0/16:0/24:1(11Z)) => 1-MLCL(0:0/14:0/16:0/16:0); catalyst: lipase Cldp1 (CENPK1137D_3078)
12. 1-MLCL(0:0/14:0/16:0/16:0) => 2-MLCL(14:0/16:0/16:0/0:0)
13. 2-MLCL(14:0/16:0/16:0/0:0) => 2-MLCL(14:0/16:0/16:0/0:0) (the change is not specified)
14. 2-MLCL(14:0/16:0/16:0/0:0) => CL(14:0/16:0/16:0/24:1(11Z)); catalyst: transacylase Taz1p (CENPK1137D_1833)

Proteins:
Glycerol-3-phosphate O-acyltransferase 2 (GPT2, P36148); Glycerol-3-phosphate O-acyltransferase 1 (SCT1, P32784); acyl-CoA:lyso-phospholipid acyltransferase (ALE1, Q08548); Probable 1-acyl-sn-glycerol-3-phosphate acyltransferase (SLC1, P33333); Lipase 4 (TGL4, P36165); Lysophosphatidic acid:oleoyl-CoA acyltransferase 1 (LOA1, Q06508); Lipase 5 (TGL5, Q12043); CDP-diacylglycerol--glycerol-3-phosphate 3-phosphatidyltransferase (PGS1, P25578); Phosphatidate cytidylyltransferase, mitochondrial (TAM41, P53230); Phosphatidylglycerophosphatase GEP4, mitochondrial (GEP4, P38812); Protein UPS1, mitochondrial (UPS1, Q05776); Mitochondrial distribution and morphology protein 34 (MDM34, P53083); Phosphatidate cytidylyltransferase (CDS1, P38221); Mitochondrial distribution and morphology protein 35 (MDM35, O60200); Maintenance of mitochondrial morphology protein 1 (MMM1, P41800); Mitochondrial distribution and morphology protein 10 (MDM10, P18409); Mitochondrial distribution and morphology protein 12 (MDM12, Q92328); Cardiolipin synthase (CMP-forming) (CRD1, Q07560); lipase Cldp1 (CENPK1137D_3078, N1P9W4); transacylase Taz1p (CENPK1137D_1833, N1NWI7)

Metabolites:
(2E)-Hexadecenoyl-CoA; 1-MLCL(0:0/14:0/16:0/16:0); 1-palmitoylglycerol 3-phosphate; 2-MLCL(14:0/16:0/16:0/0:0); CDP-DG(14:0/16:0); CDP-DG(16:0/24:1(11Z)); CL(14:0/16:0/16:0/24:1(11Z)); Coenzyme A; Cytidine monophosphate; Cytidine triphosphate; Glycerol 3-phosphate; Glycerone phosphate; Hydrogen Ion; NADP; NADPH; PA(14:0/16:0); PG(14:0/16:0); PGP(14:0/16:0); Palmityl-CoA; Phosphate; Pyrophosphate; Water

References:
PMID 8196651, PMID 7961476, PMID 15210723, PMID 7476212, PMID 8789261, PMID 9169874, PMID 11544256, PMID 8196765, PMID 24374639, PMID 7608137, PMID 1332308, PMID 8972579, PMID 8203164

Pathway: Cardiolipin Biosynthesis CL(14:0/16:0/16:0/24:1(11Z)) (SMP0008111, PW008969)